KBase model GCF_000196255.1: Valine, leucine and isoleucine biosynthesis
Organism: Photobacterium profundum SS9
9 reactions and 7 genes.
The model file names no subsystems; reactions are grouped by the subsystem or pathway that their identifiers have in BiGG, VMH, KEGG or MetaCyc, so a group may be only a fragment of its pathway.

- 2-Aceto-2-hydroxybutanoate <-> (R)-3-Hydroxy-3-methyl-2-oxopentanoate in the cytosol. (S)-2-Aceto-2-hydroxybutanoate:NADP+ oxidoreductase (isomerizing) (EC 1.1.1.86, 5.4.99.3), encoded by PBPR_RS00440.
- NADP + 2,3-Dihydroxy-3-methylvalerate <-> NADPH + H+ + (R)-3-Hydroxy-3-methyl-2-oxopentanoate in the cytosol. (R)-2,3-Dihydroxy-3-methylpentanoate:NADP+ oxidoreductase (isomerizing) (EC 1.1.1.86), encoded by PBPR_RS00440.
- Pyruvate + L-Valine <-> L-Alanine + 3-Methyl-2-oxobutanoate in the cytosol. L-Valine:pyruvate aminotransferase (EC 2.6.1.66), encoded by PBPR_RS00280.
- H2O + Acetyl-CoA + 3-Methyl-2-oxobutanoate -> CoA + H+ + 2-Isopropylmalate in the cytosol. acetyl-CoA:3-methyl-2-oxobutanoate C-acetyltransferase (thioester-hydrolysing, carboxymethyl-forming) (EC 2.3.3.13, 4.1.3.12), encoded by PBPR_RS02155.
- 2-Isopropylmalate <-> H2O + 2-Isopropylmaleate in the cytosol. 2-Isopropylmalate hydro-lyase (EC 4.2.1.33), encoded by PBPR_RS02140 or PBPR_RS02145 or (PBPR_RS02140 and PBPR_RS02145).
- 3-Isopropylmalate <-> H2O + 2-Isopropylmaleate in the cytosol. 3-Isopropylmalate hydro-lyase (EC 4.2.1.33), encoded by PBPR_RS02140 or PBPR_RS02145 or (PBPR_RS02140 and PBPR_RS02145).
- NAD + 3-Isopropylmalate <-> NADH + H+ + 2-isopropyl-3-oxosuccinate in the cytosol. 3-Isopropylmalate:NAD+ oxidoreductase (EC 1.1.1.85), encoded by PBPR_RS02150.
- 2,3-Dihydroxy-3-methylvalerate -> H2O + 3MOP in the cytosol. (R)-2,3-Dihydroxy-3-methylpentanoate hydro-lyase (EC 4.2.1.9), encoded by PBPR_RS18230.
- NADP + 2,3-Dihydroxy-isovalerate <-> NADPH + H+ + 2-Oxo-3-hydroxyisovalerate in the cytosol. (R)-2,3-Dihydroxy-3-methylbutanoate:NADP+ oxidoreductase (isomerizing) (EC 1.1.1.86), encoded by PBPR_RS00440.

Genes: PBPR_RS02155, PBPR_RS00440, PBPR_RS00280, PBPR_RS02140, PBPR_RS02145, PBPR_RS02150, PBPR_RS18230